Automatically generated model for Zebrafish-Brain-dko - Zebrafish-Brain-dko (SimonLammmm/ad-pd-retinoid): genome-scale metabolic model of an organism or community that the file does not name
File Zebrafish-Brain-dko.sbml.xml in the GitHub repository SimonLammmm/ad-pd-retinoid.

The model has 1181 reactions, 832 metabolites and 0 genes. Metabolites by compartment: cytoplasm 368, mitochondrial matrix 199, extracellular space 109, membrane 68, endoplasmic reticulum lumen 34, peroxisomal matrix 24, nucleoplasm 10, Golgi apparatus lumen 6, lysosomal lumen 5, mitochondrial inner membrane 5, endoplasmic reticulum membrane 3, mitochondrial intermembrane space 1.
The model file names no subsystems; reactions are grouped by the subsystem or pathway that their identifiers have in BiGG, VMH, KEGG or MetaCyc, so a group may be only a fragment of its pathway.

Subsystems (reactions, genes):
- Transport, extracellular: 159, 0
- Transport, Mitochondrial: 86, 0
- Nucleotide Salvage Pathway: 57, 0
- Transport: 46, 0
- Glycerophospholipid metabolism: 43, 0
- Purine metabolism: 29, 0
- Glycolysis / Gluconeogenesis: 29, 0
- Inositol phosphate metabolism: 29, 0
- Arginine and proline metabolism: 28, 0
- Nucleotides: 24, 0
- Sphingolipid metabolism: 24, 0
- Pyrimidine metabolism: 22, 0
- Fatty acid elongation: 21, 0
- Valine, leucine, and isoleucine metabolism: 20, 0
- Citric Acid Cycle: 19, 0
- Pyruvate metabolism: 18, 0
- Drug metabolism - cytochrome P450: 18, 0
- Purine and Pyrimidine Biosynthesis: 17, 0
- Steroid hormone biosynthesis: 17, 0
- Exchange and demand reactions: 17, 0
- Tyrosine metabolism: 16, 0
- Metabolism of xenobiotics by cytochrome P450: 16, 0
- Starch and sucrose metabolism: 14, 0
- Cofactor and Prosthetic Group Biosynthesis: 14, 0
- Alternate Carbon Metabolism: 14, 0
- Folate Metabolism: 14, 0
- Glycerolipid metabolism: 13, 0
- Valine, leucine and isoleucine degradation: 13, 0
- Reactions with no subsystem: 12, 0
- Pyrimidine synthesis: 11, 0
- Pentose phosphate pathway: 10, 0
- Fatty acid oxidation: 10, 0
- Oxidative Phosphorylation: 9, 0
- Ether lipid metabolism: 9, 0
- Fatty acid elongation in mitochondria: 9, 0
- Urea cycle/amino group metabolism: 8, 0
- Glutamate metabolism: 8, 0
- Glycine, serine and threonine metabolism: 8, 0
- Lysine degradation: 8, 0
- Fatty Acid Degradation: 7, 0
- Steroid biosynthesis: 7, 0
- VITAMIN A METABOLISM: 7, 0
- Cholesterol metabolism: 6, 0
- Alanine, aspartate and glutamate metabolism: 5, 0
- Methionine Metabolism: 5, 0
- Fatty Acid Metabolism: 5, 0
- Galactose metabolism: 5, 0
- Glycine and Serine Metabolism: 5, 0
- Citrate cycle (TCA cycle): 5, 0
- Histidine metabolism: 5, 0
- NAD Metabolism: 5, 0
- Biosynthesis of unsaturated fatty acids: 5, 0
- Transport, Peroxisomal: 5, 0
- Nicotinate and nicotinamide metabolism: 4, 0
- Alanine and Aspartate Metabolism: 4, 0
- Vitamin B6 metabolism: 4, 0
- Cell Envelope Biosynthesis: 4, 0
- Lysine metabolism: 4, 0
- Fructose and mannose metabolism: 4, 0
- One carbon pool by folate: 4, 0
- Terpenoid backbone biosynthesis: 4, 0
- Butanoate metabolism: 4, 0
- Aminosugar metabolism: 4, 0
- Fatty acid activation: 4, 0
- Fatty acid biosynthesis: 4, 0
- Lysine biosynthesis: 4, 0
- Arachidonic acid metabolism: 4, 0
- alpha-Linolenic acid metabolism: 4, 0
- Transport, Endoplasmic Reticular: 4, 0
- Transport, Nuclear: 3, 0
- Glyoxylate and dicarboxylate metabolism: 3, 0
- Phenylalanine metabolism: 3, 0
- Propanoate metabolism: 3, 0
- beta-Alanine metabolism: 3, 0
- Folate biosynthesis: 3, 0
- Methylglyoxal Metabolism: 3, 0
- Pentose and glucuronate interconversions: 3, 0
- Linoleic acid metabolism: 3, 0
- Transport, Golgi Apparatus: 3, 0
- Porphyrin and chlorophyll metabolism: 2, 0
- Nitrogen metabolism: 2, 0
- Anaplerotic Reactions: 2, 0
- Membrane Lipid Metabolism: 2, 0
- Cysteine Metabolism: 2, 0
- Vitamin B2 metabolism: 2, 0
- Thiamine metabolism: 2, 0
- Nucleotide interconversion: 2, 0
- Pyrimidine catabolism: 2, 0
- Tryptophan metabolism: 2, 0
- Aminosugars metabolism: 2, 0
- Squalene and cholesterol synthesis: 2, 0
- Heme Degradation: 2, 0
- Biosynthesis of steroids: 2, 0
- COA SYNTHESIS: 2, 0
- Purine synthesis: 2, 0
- Drug metabolism - other enzymes: 2, 0
- Transport, Lysosomal: 2, 0
- ROS Detoxification: 2, 0
- Carnitine shuttle: 2, 0
- Methionine and cysteine metabolism: 1, 0
- UREA CYCLE: 1, 0
- Glutathione metabolism: 1, 0
- Amino sugar and nucleotide sugar metabolism: 1, 0
- Nucleotide Metabolism: 1, 0
- Redox Metabolism: 1, 0
- Inorganic Ion Transport and Metabolism: 1, 0
- Tyrosine, Tryptophan, and Phenylalanine Metabolism: 1, 0
- Ubiquinone and other terpenoid-quinone biosynthesis: 1, 0
- Threonine and Lysine Metabolism: 1, 0
- Glycine, serine, alanine, and threonine metabolism: 1, 0
- Murein Recycling: 1, 0
- Glyoxylate Metabolism: 1, 0
- Tetrahydrobiopterin: 1, 0
- TETRAHYDROBIOPTERIN METABOLISM: 1, 0
- Homogentisate Pathway: 1, 0
- Sterol Biosynthesis: 1, 0
- Purine catabolism: 1, 0
- Cell Wall/Membrane/Envelope Metabolism: 1, 0
- Steroid Metabolism: 1, 0
- Other Amino Acid Metabolism: 1, 0
- Aromatic Acid Breakdown: 1, 0
- Retinol metabolism: 1, 0
- IMP Biosynthesis: 1, 0
- Biotin metabolism: 1, 0
- Cell wall biosynthesis: 1, 0
- Sterol Metabolism: 1, 0
- Proline Metabolism: 1, 0
- SPERMINE DEGRADATION: 1, 0
- Expanded DAG metabolism: 1, 0
- Heme Biosynthesis: 1, 0